S1SBMLmodel (Benjamin-Reyes-S/Microbiome_Knowledge_Graph_Use_Cases): TCA cycle periphery
Organism: Homo sapiens
9 reactions and 27 genes.

1. ME2m (S)-Malate + NADP+ --> Pyruvate + CO2 + NADPH + H+, EC 1.1.1.40, 1.1.1.38, 1.1.1.39, 1.1.1.42
   NADP + (S)-Malate → NADPH + Pyruvate + CO2  (mitochondrion)
   Genes: ME3 or RWDD2A or ME1
   Rhea 18253; KEGG R00216; MetaNetX MNXR101443

2. PCm ATP + Pyruvate + HCO3- --> ADP + Orthophosphate + Oxaloacetate, EC 6.4.1.1
   ATP + Pyruvate + HCO3- → H + ADP + Orthophosphate + Oxaloacetate  (mitochondrion)
   Genes: PC
   Rhea 20845, 20844; KEGG R00344; MetaNetX MNXR102391

3. PEPCKm GTP + Oxaloacetate --> GDP + Phosphoenolpyruvate + CO2, EC 4.1.1.32, 4.1.1.49
   Oxaloacetate + GTP → CO2 + Phosphoenolpyruvate + GDP  (mitochondrion)
   Genes: PCK2 or PCK1
   Rhea 10389, 10388; KEGG R00431; MetaNetX MNXR188627

4. r0081 L-Alanine + 2-Oxoglutarate --> Pyruvate + L-Glutamate, EC 2.6.1.2
   2-Oxoglutarate + L-Alanine ⇌ Pyruvate + L-Glutamate  (mitochondrion)
   Genes: GPT2 or GPT
   Rhea 19456, 19453; KEGG R00258; MetaNetX MNXR95698

5. ME1m (S)-malate + NAD+ = pyruvate + CO(2) + NADH., EC 1.1.1.38, 1.1.1.39, 1.1.1.40
   NAD + (S)-Malate → NADH + Pyruvate + CO2  (mitochondrion)
   Genes: ME2 or ME3
   Rhea 12653; KEGG R00214; MetaNetX MNXR101446

6. ACITLm MitoCore ATP + Citrate + CoA --> ADP + Orthophosphate + Acetyl-CoA + Oxaloacetate, EC 2.3.3.8
   ATP + CoA + Citrate → ADP + Orthophosphate + Acetyl-CoA + Oxaloacetate  (mitochondrion)
   Genes: ACLY
   Rhea 21162, 21160; KEGG R00352; MetaNetX MNXR95268

7. NDPK1m ATP + GDP --> ADP + GTP, EC 2.7.4.6
   ATP + GDP ⇌ ADP + GTP  (mitochondrion)
   Genes: NME4 or NME3 or NME7 or NME6 or NME1 or NME2
   Rhea 27689, 27686; KEGG R00330; MetaNetX MNXR190718

8. NNT MitoCore NADP+ + NADH --> NADPH + NAD+, EC 1.6.1.2
   NADP [mitochondrion] + NADH [mitochondrion] + H [cytosol] + Proton Motive Force [cytosol] → NADPH [mitochondrion] + NAD [mitochondrion] + H [mitochondrion] + Proton Motive Force [mitochondrion]
   Genes: NNT
   Rhea 47994, 47992; KEGG R00112; MetaNetX MNXR101898, MNXR104804

9. ADK1m ATP + AMP --> 2 ADP, EC 2.7.4.3, 2.7.4.10, 2.7.4.4, 2.7.4.8
   ATP + AMP ⇌ 2 ADP  (mitochondrion)
   Genes: AK2 or AK3 or AK6 or AK1 or AK7 or AK5 or AK9 or AK4 or AK8 or TAF9
   Rhea 12976, 12973; KEGG R00127; MetaNetX MNXR95450